Transport, Inner Membrane in Achromobacter xylosoxidans (part 1 of 2)
Subsystem of Achromobacter xylosoxidans NJ7201_G1323 (cristalzucsd/Achromobacter_xylosoxidans), a genome-scale metabolic model of Achromobacter xylosoxidans. It holds 243 reactions and 175 genes.
The model file names no subsystems; reactions are grouped by the subsystem or pathway that their identifiers have in BiGG, VMH, KEGG or MetaCyc, so a group may be only a fragment of its pathway.

- Phosphoenolpyruvate [cytoplasm] + Sucrose [periplasm] => Pyruvate [cytoplasm] + Sucrose 6-phosphate [cytoplasm]. Sucrose transport via PEP:Pyr  (periplasm), encoded by fig|85698.285.peg.3278.
- Pyruvate [periplasm] + H+ [periplasm] <=> H+ [cytoplasm] + Pyruvate [cytoplasm]. Pyruvate reversible transport via proton symport (periplasm), no gene assigned.
- ATP [cytoplasm] + H2O [cytoplasm] + Taurine [periplasm] => H+ [cytoplasm] + ADP [cytoplasm] + Phosphate [cytoplasm] + Taurine [cytoplasm]. Taurine transport via ABC system (periplasm) (EC 3.6.3.36), encoded by fig|85698.285.peg.3376 or fig|85698.285.peg.3374 or fig|85698.285.peg.4205 or fig|85698.285.peg.3445 or fig|85698.285.peg.3446.
- H+ [periplasm] + 2-Oxoglutarate [periplasm] <=> 2-Oxoglutarate [cytoplasm] + H+ [cytoplasm]. 2-oxoglutarate reversible transport via symport (periplasm), encoded by fig|85698.285.peg.3753 or fig|85698.285.peg.3753 or fig|85698.285.peg.226.
- H+ [periplasm] + D-Xylose [periplasm] => H+ [cytoplasm] + D-Xylose [cytoplasm]. D-xylose transport in via proton symport (periplasm), encoded by fig|85698.285.peg.559.
- ATP [cytoplasm] + L-Threonine [periplasm] + H2O [cytoplasm] => L-Threonine [cytoplasm] + H+ [cytoplasm] + ADP [cytoplasm] + Phosphate [cytoplasm]. L-threonine transport via ABC system (periplasm), encoded by (fig|85698.285.peg.4440 or fig|85698.285.peg.2773 or fig|85698.285.peg.2773 or fig|85698.285.peg.2687 or fig|85698.285.peg.3649 or fig|85698.285.peg.450 or fig|85698.285.peg.412) and (fig|85698.285.peg.2772 or fig|85698.285.peg.2686 or fig|85698.285.peg.3650 or fig|85698.285.peg.4273 or fig|85698.285.peg.451 or fig|85698.285.peg.413) and (fig|85698.285.peg.2771 or fig|85698.285.peg.3651 or fig|85698.285.peg.452) and (fig|85698.285.peg.2770 or fig|85698.285.peg.3652 or fig|85698.285.peg.453) and (fig|85698.285.peg.2769 or fig|85698.285.peg.2756).
- Phosphoenolpyruvate [cytoplasm] + Trehalose [periplasm] => Alpha,alpha'-Trehalose 6-phosphate [cytoplasm] + Pyruvate [cytoplasm]. Trehalose transport via PEP:Pyr PTS (periplasm) (EC 2.7.1.69), encoded by fig|85698.285.peg.2594.
- L-Valine [periplasm] + ATP [cytoplasm] + H2O [cytoplasm] => H+ [cytoplasm] + ADP [cytoplasm] + Phosphate [cytoplasm] + L-Valine [cytoplasm]. L-valine transport via ABC system (periplasm), encoded by (fig|85698.285.peg.4440 or fig|85698.285.peg.2773 or fig|85698.285.peg.2773 or fig|85698.285.peg.2687 or fig|85698.285.peg.3649 or fig|85698.285.peg.450 or fig|85698.285.peg.412) and (fig|85698.285.peg.2772 or fig|85698.285.peg.2686 or fig|85698.285.peg.3650 or fig|85698.285.peg.4273 or fig|85698.285.peg.451 or fig|85698.285.peg.413) and (fig|85698.285.peg.2771 or fig|85698.285.peg.3651 or fig|85698.285.peg.452) and (fig|85698.285.peg.2770 or fig|85698.285.peg.3652 or fig|85698.285.peg.453) and (fig|85698.285.peg.2769 or fig|85698.285.peg.2756).
- H+ [periplasm] + L-Xylulose [periplasm] => H+ [cytoplasm] + L-Xylulose [cytoplasm]. L-xylulose transport in via proton symport (periplasm), encoded by fig|85698.285.peg.757 and fig|85698.285.peg.1824 and fig|85698.285.peg.1823.
- Sodium [periplasm] + L-Threonine [periplasm] => L-Threonine [cytoplasm] + Sodium [cytoplasm]. L-threonine  via sodium symport (periplasm), encoded by fig|85698.285.peg.2891.
- H+ [periplasm] + Acetoacetate [periplasm] <=> H+ [cytoplasm] + Acetoacetate [cytoplasm]. Acetoacetate transport via proton symport  (periplasm), encoded by fig|85698.285.peg.431.
- Phosphoenolpyruvate [cytoplasm] + N-Acetyl-D-mannosamine [periplasm] => N-Acetyl-D-mannosamine 6-phosphate [cytoplasm] + Pyruvate [cytoplasm]. N-acetyl-D-mannosamine transport via PTS  (periplasm), no gene assigned.
- Sodium [periplasm] + Acetate [periplasm] => Acetate [cytoplasm] + Sodium [cytoplasm]. Na+/Acetate symport (periplasm), encoded by fig|85698.285.peg.5018.
- H+ [periplasm] + Acetate [periplasm] <=> Acetate [cytoplasm] + H+ [cytoplasm]. Acetate reversible transport via proton symport (periplasm), encoded by fig|85698.285.peg.1374.
- H+ [periplasm] + Adenine [periplasm] <=> H+ [cytoplasm] + Adenine [cytoplasm]. Adenine transport via proton symport (reversible) (periplasm), encoded by fig|85698.285.peg.562 or fig|85698.285.peg.2637 or fig|85698.285.peg.2637.
- CO2 [periplasm] <=> CO2 [cytoplasm]. CO2 transporter via diffusion (periplasm), spontaneous (no gene).
- ATP [cytoplasm] + H2O [cytoplasm] + L-Alanine [periplasm] => H+ [cytoplasm] + ADP [cytoplasm] + Phosphate [cytoplasm] + L-Alanine [cytoplasm]. L-alanine transport via ABC system (periplasm), encoded by (fig|85698.285.peg.4440 or fig|85698.285.peg.2773 or fig|85698.285.peg.2773 or fig|85698.285.peg.2687 or fig|85698.285.peg.3649 or fig|85698.285.peg.450 or fig|85698.285.peg.412) and (fig|85698.285.peg.2772 or fig|85698.285.peg.2686 or fig|85698.285.peg.3650 or fig|85698.285.peg.4273 or fig|85698.285.peg.451 or fig|85698.285.peg.413) and (fig|85698.285.peg.2771 or fig|85698.285.peg.3651 or fig|85698.285.peg.452) and (fig|85698.285.peg.2770 or fig|85698.285.peg.3652 or fig|85698.285.peg.453) and (fig|85698.285.peg.2769 or fig|85698.285.peg.2756).
- Phosphoenolpyruvate [cytoplasm] + L-Ascorbate [periplasm] => L-ascorbate-6-phosphate [cytoplasm] + Pyruvate [cytoplasm]. L-ascorbate transport via PEP:Pyr PTS (periplasm), encoded by fig|85698.285.peg.1846.
- ATP [cytoplasm] + L-Aspartate [periplasm] + H2O [cytoplasm] => H+ [cytoplasm] + L-Aspartate [cytoplasm] + ADP [cytoplasm] + Phosphate [cytoplasm]. L-aspartate transport via ABC system (periplasm) (EC 3.6.3.21), encoded by (fig|85698.285.peg.6146 or fig|85698.285.peg.469 or fig|85698.285.peg.2551) and (fig|85698.285.peg.6148 or fig|85698.285.peg.467 or fig|85698.285.peg.3257 or fig|85698.285.peg.1331 or fig|85698.285.peg.546 or fig|85698.285.peg.352) and (fig|85698.285.peg.6147 or fig|85698.285.peg.468 or fig|85698.285.peg.5552) and fig|85698.285.peg.6145.
- L-Aspartate [periplasm] <=> L-Aspartate [cytoplasm]. L-aspartate uptake via facillitated diffusion, encoded by fig|85698.285.peg.4274.
- H+ [periplasm] + L-Aspartate [periplasm] => H+ [cytoplasm] + L-Aspartate [cytoplasm]. L-aspartate transport in via proton symport (periplasm), encoded by fig|85698.285.peg.1597.
- Guanine [periplasm] <=> Guanine [cytoplasm]. Guanine transport via diffusion (periplasm), encoded by fig|85698.285.peg.2637.
- 2 H+ [periplasm] + L-Aspartate [periplasm] => 2 H+ [cytoplasm] + L-Aspartate [cytoplasm]. Aspartate transport via proton symport (2 H) (periplasm), encoded by fig|85698.285.peg.1597.
- Hypoxanthine [periplasm] <=> Hypoxanthine [cytoplasm]. Hypoxanthine transport (periplasm), encoded by fig|85698.285.peg.2637.
- Nicotinate [periplasm] => Nicotinate [cytoplasm]. Nicotinic acid uptake (periplasm), no gene assigned.
- Gamma-butyrobetaine [cytoplasm] + L-Carnitine [periplasm] => Gamma-butyrobetaine [periplasm] + L-Carnitine [cytoplasm]. Carnitine/butyrobetaine antiporter (periplasm), encoded by fig|85698.285.peg.4854.
- Deoxyinosine [periplasm] + H+ [periplasm] => H+ [cytoplasm] + Deoxyinosine [cytoplasm]. Deoxyinosine transport in via proton symport (periplasm), encoded by fig|85698.285.peg.3798.
- H+ [periplasm] + Deoxyuridine [periplasm] => Deoxyuridine [cytoplasm] + H+ [cytoplasm]. Deoxyuridine transport in via proton symport (periplasm), encoded by fig|85698.285.peg.3183.
- Phosphoenolpyruvate [cytoplasm] + D-Fructose [periplasm] => D-Fructose 1-phosphate [cytoplasm] + Pyruvate [cytoplasm]. D-fructose transport via PEP:Pyr PTS (periplasm), encoded by fig|85698.285.peg.1846 and fig|85698.285.peg.1845.
- H+ [periplasm] + D-Galactarate [periplasm] <=> H+ [cytoplasm] + D-Galactarate [cytoplasm]. D-galactarte transport via proton symport, reversible (periplasm), encoded by fig|85698.285.peg.580.
- Fumarate [periplasm] + 2 H+ [periplasm] => 2 H+ [cytoplasm] + Fumarate [cytoplasm]. Fumarate transport via proton symport (2 H) (periplasm), encoded by fig|85698.285.peg.1597.
- Fumarate [periplasm] <=> Fumarate [cytoplasm]. Fumarate transport via diffusion in (periplasm), encoded by fig|85698.285.peg.4274.
- Fumarate [periplasm] + Succinate [cytoplasm] <=> Succinate [periplasm] + Fumarate [cytoplasm]. Succinate:fumarate antiporter (periplasm), no gene assigned.
- 2 H+ [periplasm] + Succinate [periplasm] => 2 H+ [cytoplasm] + Succinate [cytoplasm]. Succinate transport via proton symport (2 H) (periplasm), encoded by fig|85698.285.peg.1597 or fig|85698.285.peg.1309.
- L-tartrate [periplasm] + Succinate [cytoplasm] <=> L-tartrate [cytoplasm] + Succinate [periplasm]. Tartrate/succinate antiporter (periplasm), encoded by fig|85698.285.peg.307.
- L-Malate [periplasm] + Succinate [cytoplasm] <=> Succinate [periplasm] + L-Malate [cytoplasm]. Succinate:malate antiporter (periplasm), no gene assigned.
- Succinate [periplasm] <=> Succinate [cytoplasm]. Succinate transport via diffusion in (periplasm), encoded by fig|85698.285.peg.4274.
- Citrate [periplasm] + Succinate [cytoplasm] => Succinate [periplasm] + Citrate [cytoplasm]. Citrate transport via succinate antiport (periplasm), encoded by fig|85698.285.peg.307.
- H+ [periplasm] + Cytosine [periplasm] => H+ [cytoplasm] + Cytosine [cytoplasm]. Cytosine transport in via proton symport (periplasm), no gene assigned.
- Acetaldehyde [periplasm] <=> Acetaldehyde [cytoplasm]. Acetaldehyde reversible transport (periplasm), spontaneous (no gene).
- H+ [periplasm] + 2-Dehydro-3-deoxy-D-gluconate [periplasm] <=> 2-Dehydro-3-deoxy-D-gluconate [cytoplasm] + H+ [cytoplasm]. 2-dehydro-3-deoxy-D-gluconate transport via proton symport, reversible (periplasm), encoded by fig|85698.285.peg.4025.
- ATP [cytoplasm] + Butanesulfonate [periplasm] + H2O [cytoplasm] => H+ [cytoplasm] + ADP [cytoplasm] + Phosphate [cytoplasm] + Butanesulfonate [cytoplasm]. Butanesulfonate transport via ABC system (periplasm), encoded by fig|85698.285.peg.3376 and fig|85698.285.peg.3374 and (fig|85698.285.peg.3375 or fig|85698.285.peg.3375).
- H+ [periplasm] + Butyrate (n-C4:0) [periplasm] <=> H+ [cytoplasm] + Butyrate (n-C4:0) [cytoplasm]. Butyrate transport via proton symport, reversible (periplasm), encoded by fig|85698.285.peg.431.
- H+ [periplasm] + Enterochelin [cytoplasm] => H+ [cytoplasm] + Enterochelin [periplasm]. Enterochelin transport (secretion), encoded by fig|85698.285.peg.6051.
- ATP [cytoplasm] + Sulfoacetate [periplasm] + H2O [cytoplasm] => H+ [cytoplasm] + Sulfoacetate [cytoplasm] + ADP [cytoplasm] + Phosphate [cytoplasm]. Sulfoacetate transport via ABC system (periplasm), encoded by fig|85698.285.peg.3445 or fig|85698.285.peg.3446.
- L-Carnitine [periplasm] + D-Carnitine [cytoplasm] => D-Carnitine [periplasm] + L-Carnitine [cytoplasm]. L-carnitine/D-carnitine antiporter (periplasm), encoded by fig|85698.285.peg.4854.
- H+ [periplasm] + Phenylacetaldehyde [periplasm] <=> H+ [cytoplasm] + Phenylacetaldehyde [cytoplasm]. Phenylacetaldehyde reversible transport via proton symport (periplasm), no gene assigned.
- Isethionic acid [periplasm] + ATP [cytoplasm] + H2O [cytoplasm] => H+ [cytoplasm] + ADP [cytoplasm] + Phosphate [cytoplasm] + Isethionic acid [cytoplasm]. Isethionate transport via ABC system (periplasm), encoded by (fig|85698.285.peg.3376 and fig|85698.285.peg.3374 and (fig|85698.285.peg.3375 or fig|85698.285.peg.3375)) or fig|85698.285.peg.3445.
- Sodium [periplasm] + Myo-Inositol [periplasm] => Myo-Inositol [cytoplasm] + Sodium [cytoplasm]. Na+/myo-inositol symporter (periplasm), no gene assigned.
- ATP [cytoplasm] + H2O [cytoplasm] + Methanesulfonate [periplasm] => H+ [cytoplasm] + ADP [cytoplasm] + Phosphate [cytoplasm] + Methanesulfonate [cytoplasm]. Methanesulfonate transport via ABC system (periplasm), encoded by fig|85698.285.peg.3446 or fig|85698.285.peg.3445.
- Formaldehyde [periplasm] <=> Formaldehyde [cytoplasm]. Formaldehyde transport via diffusion (periplasm), spontaneous (no gene).
- H+ [periplasm] + Shikimate [periplasm] => H+ [cytoplasm] + Shikimate [cytoplasm]. Shikimate transport in via proton symport (periplasm), encoded by fig|85698.285.peg.2019.
- ATP [cytoplasm] + H2O [cytoplasm] + L-Leucine [periplasm] => H+ [cytoplasm] + ADP [cytoplasm] + Phosphate [cytoplasm] + L-Leucine [cytoplasm]. L-leucine transport via ABC system (periplasm), encoded by (fig|85698.285.peg.4440 or fig|85698.285.peg.2773 or fig|85698.285.peg.2773 or fig|85698.285.peg.2687 or fig|85698.285.peg.3649 or fig|85698.285.peg.450 or fig|85698.285.peg.412) and (fig|85698.285.peg.2772 or fig|85698.285.peg.2686 or fig|85698.285.peg.3650 or fig|85698.285.peg.4273 or fig|85698.285.peg.451 or fig|85698.285.peg.413) and (fig|85698.285.peg.2771 or fig|85698.285.peg.3651 or fig|85698.285.peg.452) and (fig|85698.285.peg.2770 or fig|85698.285.peg.3652 or fig|85698.285.peg.453) and (fig|85698.285.peg.2769 or fig|85698.285.peg.2756).
- H+ [periplasm] + L-Lactate [periplasm] <=> H+ [cytoplasm] + L-Lactate [cytoplasm]. L-lactate reversible transport via proton symport (periplasm), no gene assigned.
- 2 H+ [periplasm] + L-Malate [periplasm] => 2 H+ [cytoplasm] + L-Malate [cytoplasm]. Malate transport via proton symport (2 H) (periplasm), encoded by fig|85698.285.peg.1597.
- 3 H+ [periplasm] + L-Malate [periplasm] => 3 H+ [cytoplasm] + L-Malate [cytoplasm]. Malate transport via proton symport (3 H) (periplasm), encoded by fig|85698.285.peg.5099 or fig|85698.285.peg.254 or fig|85698.285.peg.5069 or fig|85698.285.peg.6000 or fig|85698.285.peg.2338.
- Phosphoenolpyruvate [cytoplasm] + 2(alpha-D-Mannosyl)-D-glycerate [periplasm] => 2(alpha-D-Mannosyl-6-phosphate)-D-glycerate [cytoplasm] + Pyruvate [cytoplasm]. 2-O-alpha-mannosyl-D-glycerate transport via PEP:Pyr PTS (periplasm), encoded by fig|85698.285.peg.324 and fig|85698.285.peg.1846.
- ATP [cytoplasm] + L-Methionine [periplasm] + H2O [cytoplasm] => H+ [cytoplasm] + ADP [cytoplasm] + L-Methionine [cytoplasm] + Phosphate [cytoplasm]. L-methionine transport via ABC system (periplasm), encoded by ((fig|85698.285.peg.5785 or fig|85698.285.peg.5778 or fig|85698.285.peg.5338 or fig|85698.285.peg.2790 or fig|85698.285.peg.3817 or fig|85698.285.peg.395 or fig|85698.285.peg.311) and (fig|85698.285.peg.5780 or fig|85698.285.peg.5340 or fig|85698.285.peg.5340)) or fig|85698.285.peg.5779 or fig|85698.285.peg.5339 or fig|85698.285.peg.3815.
- Phosphoenolpyruvate [cytoplasm] + D-Mannitol [periplasm] => D-Mannitol 1-phosphate [cytoplasm] + Pyruvate [cytoplasm]. Mannitol transport via PEP:Pyr PTS (periplasm), encoded by fig|85698.285.peg.1846.
- NMN [periplasm] => NMN [cytoplasm]. NMN permease (periplasm), encoded by fig|85698.285.peg.4549.
- (R)-Pantothenate [periplasm] + Sodium [periplasm] => (R)-Pantothenate [cytoplasm] + Sodium [cytoplasm]. Pantothenate sodium symporter (periplasm), no gene assigned.
- ATP [cytoplasm] + H2O [cytoplasm] + D-Methionine [periplasm] => H+ [cytoplasm] + D-Methionine [cytoplasm] + ADP [cytoplasm] + Phosphate [cytoplasm]. D-methionine transport via ABC system (periplasm), encoded by ((fig|85698.285.peg.5785 or fig|85698.285.peg.5778 or fig|85698.285.peg.5338 or fig|85698.285.peg.2790 or fig|85698.285.peg.3817 or fig|85698.285.peg.395 or fig|85698.285.peg.311) and (fig|85698.285.peg.5780 or fig|85698.285.peg.5340 or fig|85698.285.peg.5340)) or fig|85698.285.peg.5779 or fig|85698.285.peg.5339 or fig|85698.285.peg.3815.
- H+ [periplasm] + L-Idonate [periplasm] <=> H+ [cytoplasm] + L-Idonate [cytoplasm]. L-idonate transport via proton symport, reversible (periplasm) (EC 3.6.3), encoded by fig|85698.285.peg.5982.
- ATP [cytoplasm] + L-Isoleucine [periplasm] + H2O [cytoplasm] => H+ [cytoplasm] + ADP [cytoplasm] + Phosphate [cytoplasm] + L-Isoleucine [cytoplasm]. L-isoleucine transport via ABC system (periplasm), encoded by (fig|85698.285.peg.4440 or fig|85698.285.peg.2773 or fig|85698.285.peg.2773 or fig|85698.285.peg.2687 or fig|85698.285.peg.3649 or fig|85698.285.peg.450 or fig|85698.285.peg.412) and (fig|85698.285.peg.2772 or fig|85698.285.peg.2686 or fig|85698.285.peg.3650 or fig|85698.285.peg.4273 or fig|85698.285.peg.451 or fig|85698.285.peg.413) and (fig|85698.285.peg.2771 or fig|85698.285.peg.3651 or fig|85698.285.peg.452) and (fig|85698.285.peg.2770 or fig|85698.285.peg.3652 or fig|85698.285.peg.453) and (fig|85698.285.peg.2769 or fig|85698.285.peg.2756).
- H+ [cytoplasm] + Indole [cytoplasm] => H+ [periplasm] + Indole [periplasm]. Indole transport via proton symport, irreversible (periplasm), encoded by fig|85698.285.peg.2165 and fig|85698.285.peg.2164 and fig|85698.285.peg.5617.
- ATP [cytoplasm] + L-Proline [periplasm] + H2O [cytoplasm] => H+ [cytoplasm] + ADP [cytoplasm] + Phosphate [cytoplasm] + L-Proline [cytoplasm]. L-proline transport via ABC system (periplasm), encoded by fig|85698.285.peg.4264 and fig|85698.285.peg.4265.
- H+ [periplasm] + L-Proline [periplasm] <=> H+ [cytoplasm] + L-Proline [cytoplasm]. L-proline reversible transport via proton symport (periplasm), encoded by fig|85698.285.peg.5850.
- Putrescine [periplasm] + ATP [cytoplasm] + H2O [cytoplasm] => H+ [cytoplasm] + ADP [cytoplasm] + Phosphate [cytoplasm] + Putrescine [cytoplasm]. Putrescine transport via ABC system (periplasm) (EC 3.6.3.31), encoded by (fig|85698.285.peg.4333 and fig|85698.285.peg.4332 and fig|85698.285.peg.4334 and fig|85698.285.peg.4331) or (fig|85698.285.peg.1575 and (fig|85698.285.peg.1574 or fig|85698.285.peg.2667) and fig|85698.285.peg.1572 and fig|85698.285.peg.1573).
- Putrescine [periplasm] + Ornithine [cytoplasm] <=> Ornithine [periplasm] + Putrescine [cytoplasm]. Putrescine/ornithine antiporter (periplasm), encoded by fig|85698.285.peg.5166.
- ATP [cytoplasm] + Ornithine [periplasm] + H2O [cytoplasm] => H+ [cytoplasm] + ADP [cytoplasm] + Phosphate [cytoplasm] + Ornithine [cytoplasm]. Ornithine transport via ABC system (periplasm) (EC 3.6.3.21), encoded by fig|85698.285.peg.3635 and fig|85698.285.peg.1129 and fig|85698.285.peg.1130.
- ATP [cytoplasm] + L-Carnitine [periplasm] + H2O [cytoplasm] => H+ [cytoplasm] + ADP [cytoplasm] + Phosphate [cytoplasm] + L-Carnitine [cytoplasm]. L-carnitine transport via ABC system (periplasm), encoded by fig|85698.285.peg.4264 and fig|85698.285.peg.4265.
- Crotonobetaine [periplasm] + ATP [cytoplasm] + H2O [cytoplasm] => H+ [cytoplasm] + Crotonobetaine [cytoplasm] + ADP [cytoplasm] + Phosphate [cytoplasm]. Crotonobetaine transport via ABC system (periplasm), encoded by (fig|85698.285.peg.4266 or fig|85698.285.peg.4789) and fig|85698.285.peg.4264.
- H+ [periplasm] + D-Fructuronate [periplasm] <=> H+ [cytoplasm] + D-Fructuronate [cytoplasm]. D-fructuronate transport via proton symport, reversible (periplasm), encoded by fig|85698.285.peg.5982.
- H+ [periplasm] + (R)-Glycerate [periplasm] <=> H+ [cytoplasm] + (R)-Glycerate [cytoplasm]. D-glycerate transport via proton symport, reversible (periplasm), encoded by fig|85698.285.peg.580 or fig|85698.285.peg.580.
- H+ [periplasm] + S-Methyl-L-methionine [periplasm] => H+ [cytoplasm] + S-Methyl-L-methionine [cytoplasm]. S-methylmethionine permease (periplasm), encoded by fig|85698.285.peg.2709.
- Sodium [periplasm] + Glycolate [periplasm] => Glycolate [cytoplasm] + Sodium [cytoplasm]. Glycolate transport via sodium symport (periplasm), encoded by fig|85698.285.peg.5018.
- H+ [periplasm] + Glycolate [periplasm] <=> H+ [cytoplasm] + Glycolate [cytoplasm]. Glycolate transport via proton symport, reversible (periplasm), no gene assigned.
- Glycerol [cytoplasm] <=> Glycerol [periplasm]. Glycerol transport via channel (periplasm), no gene assigned.
- H2O [periplasm] <=> H2O [cytoplasm]. H2O transport via diffusion (periplasm), encoded by fig|85698.285.peg.3530.
- ATP [cytoplasm] + L-Glutamine [periplasm] + H2O [cytoplasm] => H+ [cytoplasm] + ADP [cytoplasm] + Phosphate [cytoplasm] + L-Glutamine [cytoplasm]. L-glutamine transport via ABC system (periplasm) (EC 3.6.3.21), encoded by fig|85698.285.peg.2697 and fig|85698.285.peg.2698 and fig|85698.285.peg.2696.
- ATP [cytoplasm] + H2O [cytoplasm] + L-Glutamate [periplasm] => H+ [cytoplasm] + ADP [cytoplasm] + Phosphate [cytoplasm] + L-Glutamate [cytoplasm]. L-glutamate transport via ABC system (periplasm) (EC 3.6.3.21), encoded by fig|85698.285.peg.6146 and fig|85698.285.peg.6148 and fig|85698.285.peg.6147 and fig|85698.285.peg.6145.
- 4-Aminobutanoate [cytoplasm] + L-Glutamate [periplasm] <=> 4-Aminobutanoate [periplasm] + L-Glutamate [cytoplasm]. 4-aminobutyrate/glutamate antiport (periplasm), encoded by fig|85698.285.peg.1135.
- H+ [periplasm] + L-Glutamate [periplasm] <=> H+ [cytoplasm] + L-Glutamate [cytoplasm]. L-glutamate transport via proton symport, reversible (periplasm), encoded by fig|85698.285.peg.1597.
- L-Histidine [periplasm] + ATP [cytoplasm] + H2O [cytoplasm] => H+ [cytoplasm] + ADP [cytoplasm] + Phosphate [cytoplasm] + L-Histidine [cytoplasm]. L-histidine transport via ABC system (periplasm) (EC 3.6.3.21), encoded by (fig|85698.285.peg.3635 and fig|85698.285.peg.1129) or fig|85698.285.peg.1130 or fig|85698.285.peg.1128.
- H+ [periplasm] + L-Histidine [periplasm] <=> H+ [cytoplasm] + L-Histidine [cytoplasm]. L-histidine reversible transport via proton symport (periplasm), encoded by fig|85698.285.peg.5850.
- Sodium [periplasm] + L-Glutamate [periplasm] => L-Glutamate [cytoplasm] + Sodium [cytoplasm]. Na+/glutamate symport (periplasm), encoded by fig|85698.285.peg.5446.
- D-Glyceraldehyde [periplasm] <=> D-Glyceraldehyde [cytoplasm]. Glyceraldehyde facilitated diffusion (periplasm), encoded by fig|85698.285.peg.3530.
- 1,4-alpha-D-glucan [periplasm] + ATP [cytoplasm] + H2O [cytoplasm] => H+ [cytoplasm] + ADP [cytoplasm] + Phosphate [cytoplasm] + 1,4-alpha-D-glucan [cytoplasm]. 1,4-alpha-D-glucan transport via ABC system (periplasm), encoded by fig|85698.285.peg.2762 and fig|85698.285.peg.2764.
- H+ [periplasm] + D-Galacturonate [periplasm] <=> H+ [cytoplasm] + D-Galacturonate [cytoplasm]. D-galacturonate transport via proton symport, reversible (periplasm), encoded by fig|85698.285.peg.580 or fig|85698.285.peg.758.
- H+ [periplasm] + D-Gluconate [periplasm] <=> H+ [cytoplasm] + D-Gluconate [cytoplasm]. D-gluconate transport via proton symport, reversible (periplasm), encoded by fig|85698.285.peg.5982.
- Phosphoenolpyruvate [cytoplasm] + D-Glucose [periplasm] => D-Glucose 6-phosphate [cytoplasm] + Pyruvate [cytoplasm]. D-glucose transport via PEP:Pyr PTS (periplasm), encoded by fig|85698.285.peg.1846.
- H+ [periplasm] + D-Glucarate [periplasm] <=> H+ [cytoplasm] + D-Glucarate [cytoplasm]. D-glucarate transport via proton symport, reversible (periplasm), encoded by fig|85698.285.peg.580.
- Urea [periplasm] <=> Urea [cytoplasm]. Urea transport via facilitate diffusion (periplasm), encoded by fig|85698.285.peg.3369.
- H+ [periplasm] + Xanthine [periplasm] => H+ [cytoplasm] + Xanthine [cytoplasm]. Xanthine transport in via proton symport (periplasm), encoded by fig|85698.285.peg.562.
- ATP [cytoplasm] + H2O [cytoplasm] + Glycerol 3-phosphate [periplasm] => H+ [cytoplasm] + Glycerol 3-phosphate [cytoplasm] + ADP [cytoplasm] + Phosphate [cytoplasm]. Sn-Glycerol 3-phosphate transport via ABC system (periplasm) (EC 3.6.3.20), encoded by fig|85698.285.peg.2765 and fig|85698.285.peg.2762 and fig|85698.285.peg.2763 and fig|85698.285.peg.2764.
- H+ [periplasm] + D-Glucuronate [periplasm] <=> H+ [cytoplasm] + D-Glucuronate [cytoplasm]. D-glucuronate transport via proton symport, reversible (periplasm), encoded by fig|85698.285.peg.4025.
- Phosphoenolpyruvate [cytoplasm] + N-Acetylmuramate [periplasm] => N-acetylmuramate 6-phosphate [cytoplasm] + Pyruvate [cytoplasm]. N-acetylmuramate transport via PEP:Pyr PTS (periplasm), encoded by fig|85698.285.peg.1846.
- H+ [periplasm] + Guanine [periplasm] => H+ [cytoplasm] + Guanine [cytoplasm]. Guanine transport in via proton symport (periplasm), encoded by fig|85698.285.peg.562.
- ATP [cytoplasm] + Aerobactin [periplasm] + H2O [cytoplasm] => H+ [cytoplasm] + ADP [cytoplasm] + Phosphate [cytoplasm] + Aerobactin [cytoplasm]. Aerobactin transport via ABC system (periplasm), encoded by fig|85698.285.peg.1150.
- Hydrogen sulfide [cytoplasm] => Hydrogen sulfide [periplasm]. H2s transport (periplasm), spontaneous (no gene).
- D-Mannose [periplasm] + Phosphoenolpyruvate [cytoplasm] => D-Mannose 6-phosphate [cytoplasm] + Pyruvate [cytoplasm]. D-mannose transport via PEP:Pyr PTS (periplasm), encoded by fig|85698.285.peg.1846.
- Maltose [periplasm] + Phosphoenolpyruvate [cytoplasm] => Maltose 6'-phosphate [cytoplasm] + Pyruvate [cytoplasm]. Maltose transport via PEP:Pyr PTS (periplasm), encoded by fig|85698.285.peg.1846.
- H+ [periplasm] + L-Homoserine [cytoplasm] => H+ [cytoplasm] + L-Homoserine [periplasm]. L-homoserineserine efflux via proton symport, encoded by fig|85698.285.peg.954 or fig|85698.285.peg.6027 or fig|85698.285.peg.6001 or fig|85698.285.peg.5427 or fig|85698.285.peg.1940 or fig|85698.285.peg.954 or fig|85698.285.peg.366 or fig|85698.285.peg.366.
- O-Acetyl-L-serine [cytoplasm] => O-Acetyl-L-serine [periplasm]. O-Acetyl-L-serine export via facilitated transport, encoded by fig|85698.285.peg.5427 or fig|85698.285.peg.6143.
- ATP [cytoplasm] + H2O [cytoplasm] + Glycerophosphoglycerol [periplasm] => Glycerophosphoglycerol [cytoplasm] + H+ [cytoplasm] + ADP [cytoplasm] + Phosphate [cytoplasm]. Sn-glycerol-3-phosphoglycerol transport via ABC system (periplasm), encoded by fig|85698.285.peg.2765 and fig|85698.285.peg.2762 and fig|85698.285.peg.2763 and fig|85698.285.peg.2764.
- ATP [cytoplasm] + H2O [cytoplasm] + Sn-Glycero-3-phospho-1-inositol [periplasm] => H+ [cytoplasm] + ADP [cytoplasm] + Phosphate [cytoplasm] + Sn-Glycero-3-phospho-1-inositol [cytoplasm]. Sn-glycerol-3-phosphoethanolamine transport via ABC system (periplasm), encoded by fig|85698.285.peg.2765 and fig|85698.285.peg.2762 and fig|85698.285.peg.2763 and fig|85698.285.peg.2764.
- ATP [cytoplasm] + H2O [cytoplasm] + Glycerophosphoserine [periplasm] => Glycerophosphoserine [cytoplasm] + H+ [cytoplasm] + ADP [cytoplasm] + Phosphate [cytoplasm]. Sn-glycerol-3-phosphoserine transport via ABC system (periplasm), encoded by fig|85698.285.peg.2765 and fig|85698.285.peg.2762 and fig|85698.285.peg.2763 and fig|85698.285.peg.2764.
- Phosphatidylglycerol (dihexadec-9-enoyl, n-C16:1) [cytoplasm] + ATP [cytoplasm] + H2O [cytoplasm] => H+ [cytoplasm] + ADP [cytoplasm] + Phosphate [cytoplasm] + Phosphatidylglycerol (dihexadec-9-enoyl, n-C16:1) [periplasm]. Phosphatidylglycerol transport via ABC system (n-C16:1, periplasm), encoded by fig|85698.285.peg.4305.
- ATP [cytoplasm] + H2O [cytoplasm] + Phosphatidylglycerophosphate (didodecanoyl, n-C12:0) [cytoplasm] => H+ [cytoplasm] + ADP [cytoplasm] + Phosphate [cytoplasm] + Phosphatidylglycerophosphate (didodecanoyl, n-C12:0) [periplasm]. Phosphatidylglycerophosphate transport via ABC system (n-C12:0, periplasm), encoded by fig|85698.285.peg.4305.
- ATP [cytoplasm] + Phosphatidylglycerophosphate (dihexadec-9-enoyl, n-C16:1) [cytoplasm] + H2O [cytoplasm] => H+ [cytoplasm] + ADP [cytoplasm] + Phosphate [cytoplasm] + Phosphatidylglycerophosphate (dihexadec-9-enoyl, n-C16:1) [periplasm]. Phosphatidylglycerophosphate transport via ABC system (n-C16:1, periplasm), encoded by fig|85698.285.peg.4305.
- ATP [cytoplasm] + H2O [cytoplasm] + Phosphatidylglycerophosphate (dioctadec-11-enoyl, n-C18:1) [cytoplasm] => H+ [cytoplasm] + ADP [cytoplasm] + Phosphate [cytoplasm] + Phosphatidylglycerophosphate (dioctadec-11-enoyl, n-C18:1) [periplasm]. Phosphatidylglycerophosphate transport via ABC system (n-C18:1, periplasm), encoded by fig|85698.285.peg.4305.
- ATP [cytoplasm] + H2O [cytoplasm] + 1,2-didodecanoyl-sn-glycerol 3-phosphate [cytoplasm] => H+ [cytoplasm] + ADP [cytoplasm] + Phosphate [cytoplasm] + 1,2-didodecanoyl-sn-glycerol 3-phosphate [periplasm]. Phosphatidate transport via ABC system (n-C12:0, periplasm), encoded by fig|85698.285.peg.4305.
- 1,2-dihexadecanoyl-sn-glycerol 3-phosphate [cytoplasm] + ATP [cytoplasm] + H2O [cytoplasm] => H+ [cytoplasm] + ADP [cytoplasm] + Phosphate [cytoplasm] + 1,2-dihexadecanoyl-sn-glycerol 3-phosphate [periplasm]. Phosphatidate transport via ABC system (n-C16:0, periplasm), encoded by fig|85698.285.peg.4305.
- H+ [periplasm] + Hexanoate (n-C6:0) [periplasm] <=> H+ [cytoplasm] + Hexanoate (n-C6:0) [cytoplasm]. Hexanoate transport via proton symport, reversible (periplasm), encoded by fig|85698.285.peg.431.
- Sn-Glycero-3-phosphoethanolamine [periplasm] + ATP [cytoplasm] + H2O [cytoplasm] => H+ [cytoplasm] + ADP [cytoplasm] + Phosphate [cytoplasm] + Sn-Glycero-3-phosphoethanolamine [cytoplasm]. Sn-glycerol-3-phosphoethanolamine transport via ABC system (periplasm), encoded by (fig|85698.285.peg.6015 or fig|85698.285.peg.2765) and (fig|85698.285.peg.6014 or fig|85698.285.peg.2762) and fig|85698.285.peg.2763 and fig|85698.285.peg.2764.
- ATP [cytoplasm] + Sn-Glycero-3-phosphocholine [periplasm] + H2O [cytoplasm] => H+ [cytoplasm] + Sn-Glycero-3-phosphocholine [cytoplasm] + ADP [cytoplasm] + Phosphate [cytoplasm]. Sn-glycerol-3-phosphocholine transport via ABC system (periplasm), encoded by (fig|85698.285.peg.6015 or fig|85698.285.peg.2765) and (fig|85698.285.peg.6014 or fig|85698.285.peg.2762) and fig|85698.285.peg.2763 and fig|85698.285.peg.2764.
- 1,2-dioctadec-11-enoyl-sn-glycerol 3-phosphate [cytoplasm] + ATP [cytoplasm] + H2O [cytoplasm] => H+ [cytoplasm] + ADP [cytoplasm] + Phosphate [cytoplasm] + 1,2-dioctadec-11-enoyl-sn-glycerol 3-phosphate [periplasm]. Phosphatidate transport via ABC system (n-C18:1, periplasm), encoded by fig|85698.285.peg.4305.